One subsystem of data_sd07_AG (SysBioInra/RBApy), a genome-scale metabolic model of Synechocystis sp. PCC 6803: 109 reactions and 103 genes.

1. O2 transport (diffusion), pp
   O2 [periplasm] <-> O2 [cytosplasm]

2. O2 transport (diffusion), lumen
   O2 [thylakoid] <-> O2 [cytosplasm]

3. glucose transport via diffusion (extracellular to periplasm)
   D-Glucose [extracellular] <-> D-Glucose [periplasm]

4. D-glucose transport in via proton symport (periplasm)
   H+ [periplasm] + D-Glucose [periplasm] <-> D-Glucose [cytosplasm] + H+ [cytosplasm]
   Genes: sll0771

5. D-fructose transport via diffusion (extracellular to periplasm)
   D-Fructose [extracellular] <-> D-Fructose [periplasm]

6. D-fructose transport in via proton symport (periplasm)
   H+ [periplasm] + D-Fructose [periplasm] -> H+ [cytosplasm] + D-Fructose [cytosplasm]
   Genes: sll0771

7. L-glutamate transport via diffusion (extracellular to periplasm)
   L-Glutamate [extracellular] <-> L-Glutamate [periplasm]

8. Na+/glutamate symport (periplasm)
   L-Glutamate [periplasm] + Sodium [periplasm] -> L-Glutamate [cytosplasm] + Sodium [cytosplasm]
   Genes: slr1145

9. TRAP system glutamate simport (periplasm)
   H+ [periplasm] + L-Glutamate [periplasm] -> H+ [cytosplasm] + L-Glutamate [cytosplasm]
   Genes: sll1102 and sll1103and sll1104

10. Bicarbonate transport via diffusion (extracellular to periplasm)
   Bicarbonate [extracellular] <-> Bicarbonate [periplasm]

11. Bicarbonate transport via ABC system (periplasm)
   ATP [cytosplasm] + H2O [cytosplasm] + Bicarbonate [periplasm] -> ADP [cytosplasm] + H+ [cytosplasm] + Bicarbonate [cytosplasm] + Phosphate [cytosplasm]
   Genes: slr0040 and slr0041 and slr0043 and slr0044

12. Bicarbonate transport (Na/HCO3 cotransport periplasme)
   Sodium [periplasm] + Bicarbonate [periplasm] -> Bicarbonate [cytosplasm] + Sodium [cytosplasm]
   Genes: slr1512 or sll0834

13. CO2 transport via diffusion (extracellular to periplasm)
   CO2 [extracellular] <-> CO2 [periplasm]

14. CO2 transport via diffusion ( cytosol to periplasm )
   CO2 [cytosplasm] -> CO2 [periplasm]

15. Active co2 transporter facilitator (periplasm)
   3 H+ [cytosplasm] + H2O [cytosplasm] + NADPH [cytosplasm] + Plastoquinone [periplasm] + CO2 [periplasm] -> NADP+ [cytosplasm] + Bicarbonate [cytosplasm] + 3 H+ [periplasm] + Plastoquinol [periplasm]
   Genes: sll0519 and sll0223 and slr1279 and sll0522 and sll0521 and slr0261 and sll0520 and slr1281 and (slr1280 or sll8031) and slr1623 and sll1262 and sll1220 and sll1221 and sll1223 and sll0027 and sll0026 and slr1302

16. Active co2 transporter facilitator (tilacoide)
   3 H+ [cytosplasm] + H2O [cytosplasm] + NADPH [cytosplasm] + Plastoquinone [thylakoid] + CO2 [periplasm] -> NADP+ [cytosplasm] + Bicarbonate [cytosplasm] + 3 H+ [thylakoid] + Plastoquinol [thylakoid]
   Genes: sll0519 and sll0223 and slr1279 and sll0522 and sll0521 and slr0261 and sll0520 and slr1281 and (slr1280 or sll8031) and slr1623 and sll1262 and sll1220 and sll1221 and sll1223 and sll1733 and sll1732 and sll1734 and sll1735

17. L-alanine transport via diffusion (extracellular to periplasm)
   L-Alanine [extracellular] <-> L-Alanine [periplasm]

18. L-alanine transport via ABC system (periplasm)
   ATP [cytosplasm] + H2O [cytosplasm] + L-Alanine [periplasm] -> ADP [cytosplasm] + H+ [cytosplasm] + Phosphate [cytosplasm] + L-Alanine [cytosplasm]
   Genes: slr0559 and sll0146 and slr0949 and slr0467 and slr1881

19. L-arginine transport via diffusion (extracellular to periplasm)
   L-Arginine [extracellular] <-> L-Arginine [periplasm]

20. L-arginine transport via ABC system (periplasm), EC 3.6.3.21
   ATP [cytosplasm] + H2O [cytosplasm] + L-Arginine [periplasm] -> ADP [cytosplasm] + H+ [cytosplasm] + Phosphate [cytosplasm] + L-Arginine [cytosplasm]
   Genes: slr1735 and sll1270

21. Glycine transport via diffusion (extracellular to periplasm)
   Glycine [extracellular] <-> Glycine [periplasm]

22. glycine transport via ABC system
   ATP [cytosplasm] + H2O [cytosplasm] + Glycine [periplasm] -> ADP [cytosplasm] + H+ [cytosplasm] + Phosphate [cytosplasm] + Glycine [cytosplasm]
   Genes: slr0559 and sll0146 and slr0949 and slr0467 and slr1881

23. L-glutamine transport via diffusion (extracellular to periplasm)
   L-Glutamine [extracellular] <-> L-Glutamine [periplasm]

24. L-glutamine transport via ABC system (periplasm), EC 3.6.3.21
   ATP [cytosplasm] + H2O [cytosplasm] + L-Glutamine [periplasm] -> ADP [cytosplasm] + H+ [cytosplasm] + Phosphate [cytosplasm] + L-Glutamine [cytosplasm]
   Genes: (slr0559 and sll0146 and slr0949 and slr0467 and slr1881) or (slr1735 and sll1270)

25. L-histidine transport via diffusion (extracellular to periplasm)
   L-Histidine [extracellular] <-> L-Histidine [periplasm]

26. L-histidine transport via ABC system (periplasm), EC 3.6.3.21
   ATP [cytosplasm] + H2O [cytosplasm] + L-Histidine [periplasm] -> ADP [cytosplasm] + H+ [cytosplasm] + Phosphate [cytosplasm] + L-Histidine [cytosplasm]
   Genes: (slr0559 and sll0146 and slr0949 and slr0467 and slr1881) or (slr1735 and sll1270)

27. L-leucine transport via diffusion (extracellular to periplasm)
   L-Leucine [extracellular] <-> L-Leucine [periplasm]

28. L-leucine transport via ABC system (periplasm)
   ATP [cytosplasm] + H2O [cytosplasm] + L-Leucine [periplasm] -> ADP [cytosplasm] + H+ [cytosplasm] + Phosphate [cytosplasm] + L-Leucine [cytosplasm]
   Genes: slr0559 and sll0146 and slr0949 and slr0467 and slr1881

29. L-lysine transport via diffusion (extracellular to periplasm)
   L-Lysine [extracellular] <-> L-Lysine [periplasm]

30. L-lysine transport via ABC system (periplasm), EC 3.6.3.21
   ATP [cytosplasm] + H2O [cytosplasm] + L-Lysine [periplasm] -> ADP [cytosplasm] + H+ [cytosplasm] + Phosphate [cytosplasm] + L-Lysine [cytosplasm]
   Genes: slr1735 and sll1270

31. L-proline transport via diffusion (extracellular to periplasm)
   L-Proline [extracellular] <-> L-Proline [periplasm]

32. L-proline transport via ABC system (periplasm)
   ATP [cytosplasm] + H2O [cytosplasm] + L-Proline [periplasm] -> ADP [cytosplasm] + H+ [cytosplasm] + Phosphate [cytosplasm] + L-Proline [cytosplasm]
   Genes: slr0559 and sll0146 and slr0949 and slr0467 and slr1881

33. L-serine transport via diffusion (extracellular to periplasm)
   L-Serine [extracellular] <-> L-Serine [periplasm]

34. L-serine transport via ABC system (periplasm)
   ATP [cytosplasm] + H2O [cytosplasm] + L-Serine [periplasm] -> ADP [cytosplasm] + H+ [cytosplasm] + Phosphate [cytosplasm] + L-Serine [cytosplasm]
   Genes: slr0559 and sll0146 and slr0949 and slr0467 and slr1881

35. nitrate transport via diffusion (extracellular to periplasm)
   Nitrate [extracellular] <-> Nitrate [periplasm]

36. Nitrate transport via ABC system (periplasm), EC 3.6.3.26
   ATP [cytosplasm] + H2O [cytosplasm] + Nitrate [periplasm] -> ADP [cytosplasm] + H+ [cytosplasm] + Phosphate [cytosplasm] + Nitrate [cytosplasm]
   Genes: sll1450 and sll1452 and sll1453

37. Urea transport via diffusion (extracellular to periplasm)
   Urea [extracellular] <-> Urea [periplasm]

38. Urea transport via ABC system (periplasm)
   ATP [cytosplasm] + H2O [cytosplasm] + Urea [periplasm] -> ADP [cytosplasm] + H+ [cytosplasm] + Phosphate [cytosplasm] + Urea [cytosplasm]
   Genes: slr0447 and slr1200 and slr1201 and sll0764 and sll0374

39. ammonia ireversible transport (periplasm)
   H+ [periplasm] + Ammonium [periplasm] -> H+ [cytosplasm] + Ammonium [cytosplasm]
   Genes: (sll0108) or (sll0537) or (sll1017)

40. ammonia transport via diffusion (extracellular to periplasm)
   Ammonium [extracellular] <-> Ammonium [periplasm]

41. Potasium transport via diffusion (extracellular to periplasm)
   potassium [extracellular] <-> potassium [periplasm]

42. Potasium ireversible transport (periplasm)
   H+ [periplasm] + potassium [periplasm] -> H+ [cytosplasm] + potassium [cytosplasm]
   Genes: sll0493 and slr1509 and slr1508

43. sulfate transport via diffusion (extracellular to periplasm)
   Sulfate [extracellular] <-> Sulfate [periplasm]

44. sulfate transport via ABC system (periplasm), EC 3.6.3.25
   ATP [cytosplasm] + H2O [cytosplasm] + Sulfate [periplasm] -> ADP [cytosplasm] + H+ [cytosplasm] + Phosphate [cytosplasm] + Sulfate [cytosplasm]
   Genes: slr1452 and slr1453 and slr1454 and slr1455

45. phosphate transport via ABC system (uptake, periplasm), EC 3.6.3.27
   ATP [cytosplasm] + H2O [cytosplasm] + Phosphate [periplasm] -> ADP [cytosplasm] + H+ [cytosplasm] + 2 Phosphate [cytosplasm]
   Genes: (sll0679 or sll0680 or slr1247) and (sll0681 or slr1248) and (sll0682 or slr1249) and (sll0683 or sll0684 or slr1250)

46. phosphate transport via diffusion (extracellular to periplasm)
   Phosphate [extracellular] <-> Phosphate [periplasm]

47. molybdate transport via diffusion (extracellular to periplasm)
   Molybdate [extracellular] <-> Molybdate [periplasm]

48. molybdate transport via ABC system (periplasm), EC 3.6.3.29
   ATP [cytosplasm] + H2O [cytosplasm] + Molybdate [periplasm] -> ADP [cytosplasm] + H+ [cytosplasm] + Phosphate [cytosplasm] + Molybdate [cytosplasm]
   Genes: sll0738 and sll0739

49. iron (III) transport via diffusion (extracellular to periplasm)
   Fe3+ [extracellular] <-> Fe3+ [periplasm]

50. iron (III) transport via ABC system, EC 3.6.3.30
   ATP [cytosplasm] + H2O [cytosplasm] + Fe3+ [periplasm] -> ADP [cytosplasm] + H+ [cytosplasm] + Phosphate [cytosplasm] + Fe3+ [cytosplasm]
   Genes: (slr1295 and slr0327 and sll1878) or (slr0513 and slr0327 and sll1878)

51. iron (II) transport via diffusion (extracellular to periplasm)
   Fe2+ [extracellular] <-> Fe2+ [periplasm]

52. iron (II) transport via ABC system (periplasm)
   ATP [cytosplasm] + H2O [cytosplasm] + Fe2+ [periplasm] -> ADP [cytosplasm] + H+ [cytosplasm] + Phosphate [cytosplasm] + Fe2+ [cytosplasm]
   Genes: Sll1392

53. sodium transport out via proton antiport (cytoplasm to periplasm)
   H+ [periplasm] + Sodium [cytosplasm] <-> H+ [cytosplasm] + Sodium [periplasm]
   Genes: (slr1727) or (sll0273) or (slr1595) or (sll0689) or (slr0415) or (sll0556)

54. sodium transport via diffusion (extracellular to periplasm)
   Sodium [extracellular] <-> Sodium [periplasm]

55. Manganese (Mn+2) transport via diffusion (extracellular to periplasm)
   Mn2+ [extracellular] <-> Mn2+ [periplasm]

56. manganese (Mn+2) transport in via proton symport (periplasm)
   H+ [periplasm] + Mn2+ [periplasm] -> H+ [cytosplasm] + Mn2+ [cytosplasm]
   Genes: (sll1599) and (sll1600) and (sll1598)

57. magnesium (Mg+2) transport via diffusion (extracellular to periplasm)
   magnesium [extracellular] <-> magnesium [periplasm]

58. magnesium (+2) transport in via P-type Atpase
   ATP [cytosplasm] + H2O [cytosplasm] + magnesium [periplasm] -> ADP [cytosplasm] + H+ [cytosplasm] + Phosphate [cytosplasm] + magnesium [cytosplasm]
   Genes: (slr0014) or (slr1216)

59. oxygen transport via diffusion (extracellular to periplasm)
   O2 [extracellular] <-> O2 [periplasm]

60. H2O transport via diffusion (extracellular to periplasm)
   H2O [extracellular] <-> H2O [periplasm]

61. H2O transport via diffusion (periplasm)
   H2O [periplasm] <-> H2O [cytosplasm]
   Genes: slr2057

62. H2O transport via diffusion (tilacoid)
   H2O [thylakoid] <-> H2O [cytosplasm]
   Genes: slr2057

63. putrescine transport via diffusion (extracellular to periplasm)
   Putrescine [extracellular] <-> Putrescine [periplasm]

64. putrescine transport via ABC system (periplasm), EC 3.6.3.31
   ATP [cytosplasm] + H2O [cytosplasm] + Putrescine [periplasm] -> ADP [cytosplasm] + H+ [cytosplasm] + Phosphate [cytosplasm] + Putrescine [cytosplasm]

65. putrescine transport in via proton symport
   H+ [periplasm] + Putrescine [periplasm] -> H+ [cytosplasm] + Putrescine [cytosplasm]

66. spermidine transport via diffusion (extracellular to periplasm)
   Spermidine [extracellular] <-> Spermidine [periplasm]

67. spermidine transport via ABC system (periplasm), EC 3.6.3.31
   ATP [cytosplasm] + H2O [cytosplasm] + Spermidine [periplasm] -> ADP [cytosplasm] + H+ [cytosplasm] + Phosphate [cytosplasm] + Spermidine [cytosplasm]

68. spermidine transport in via proton symport
   H+ [periplasm] + Spermidine [periplasm] -> H+ [cytosplasm] + Spermidine [cytosplasm]

69. copper (Cu+2) transport via diffusion (extracellular to periplasm)
   Cu2+ [extracellular] <-> Cu2+ [periplasm]

70. Copper (Cu+2) ABC transporter (periplasm)
   ATP [cytosplasm] + H2O [cytosplasm] + Cu2+ [periplasm] -> ADP [cytosplasm] + H+ [cytosplasm] + Phosphate [cytosplasm] + Cu2+ [cytosplasm]
   Genes: slr1950

71. Copper (Cu+2) ABC transporter (periplasm), EC 3.6.3, 3.6.3.4
   ATP [cytosplasm] + H2O [cytosplasm] + Cu2+ [cytosplasm] -> ADP [cytosplasm] + H+ [cytosplasm] + Phosphate [cytosplasm] + Cu2+ [thylakoid]
   Genes: sll1920

72. zinc (Zn+2) transport via diffusion (extracellular to periplasm)
   Zinc [extracellular] <-> Zinc [periplasm]

73. zinc (Zn+2) transport via ABC system (periplasm), EC 3.6.3.5
   ATP [cytosplasm] + H2O [cytosplasm] + Zinc [periplasm] -> ADP [cytosplasm] + H+ [cytosplasm] + Phosphate [cytosplasm] + Zinc [cytosplasm]
   Genes: (slr2043) and (slr2045) and (slr2044)

74. Zinc (Zn+2) ABC transporter (periplasm), EC 3.6.3.5
   ATP [cytosplasm] + H2O [cytosplasm] + Zinc [cytosplasm] -> ADP [cytosplasm] + H+ [cytosplasm] + Phosphate [cytosplasm] + Zinc [periplasm]
   Genes: slr0798

75. cobalt (Co+2) transport via diffusion (extracellular to periplasm)
   Co2+ [extracellular] <-> Co2+ [periplasm]

76. Cobalt (Co+2) ABC transporter (periplasm)
   ATP [cytosplasm] + H2O [cytosplasm] + Co2+ [periplasm] -> ADP [cytosplasm] + H+ [cytosplasm] + Phosphate [cytosplasm] + Co2+ [cytosplasm]
   Genes: sll0383 and sll0384 and sll0385

77. Cobalt (Co+2) ABC transporter (periplasm)
   ATP [cytosplasm] + H2O [cytosplasm] + Co2+ [cytosplasm] -> ADP [cytosplasm] + H+ [cytosplasm] + Phosphate [cytosplasm] + Co2+ [periplasm]
   Genes: slr0797

78. Ni (Ni+2) transport via diffusion (extracellular to periplasm)
   nickel [extracellular] <-> nickel [periplasm]

79. Nickle (Ni+2) ABC transporter (periplasm)
   ATP [cytosplasm] + H2O [cytosplasm] + nickel [periplasm] -> ADP [cytosplasm] + H+ [cytosplasm] + Phosphate [cytosplasm] + nickel [cytosplasm]
   Genes: sll0383 and sll0384 and sll0385

80. calcium (Ca+2) transport via diffusion (extracellular to periplasm), EC 3.6.3.8
   Calcium [extracellular] <-> Calcium [periplasm]

81. calcium transport via ABC system (periplasm), EC 3.6.3, 3.6.3.8
   ATP [cytosplasm] + H2O [cytosplasm] + Calcium [periplasm] -> ADP [cytosplasm] + H+ [cytosplasm] + Phosphate [cytosplasm] + Calcium [cytosplasm]
   Genes: sll1614

82. calcium (Ca+2) transport out via proton antiport (periplasm)
   H+ [periplasm] + Calcium [cytosplasm] -> H+ [cytosplasm] + Calcium [periplasm]
   Genes: slr1336

83. acetate transport via diffusion (extracellular to periplasm)
   Acetate [extracellular] <-> Acetate [periplasm]

84. acetate reversible transport via proton symport (periplasm)
   H+ [periplasm] + Acetate [periplasm] <-> H+ [cytosplasm] + Acetate [cytosplasm]

85. Photon transport ext
   Photon [extracellular] <-> Photon [periplasm]

86. Photon transport pp
   Photon [periplasm] <-> Photon [cytosplasm]

87. Cyanate transport via diffusion (extracellular to periplasm)
   Cyanate [extracellular] <-> Cyanate [periplasm]

88. Cyanate transport via proton symport (periplasm)
   H+ [periplasm] + Cyanate [periplasm] -> H+ [cytosplasm] + Cyanate [cytosplasm]

89. citrate transport via diffusion (extracellular to periplasm)
   Citrate [extracellular] <-> Citrate [periplasm]

90. pyruvate transport via diffusion (periplasm to cytosol)
   H+ [periplasm] + Citrate [periplasm] <-> H+ [cytosplasm] + Citrate [cytosplasm]

91. hydrogen transport
   H2 [extracellular] <-> H2 [periplasm]

92. hydrogen transport
   H2 [periplasm] <-> H2 [cytosplasm]

93. Malate transport via diffusion (extracellular to periplasm)
   L-Malate [extracellular] <-> L-Malate [periplasm]

94. Malate transport via diffusion (periplasm to cytosol)
   H+ [periplasm] + L-Malate [periplasm] <-> H+ [cytosplasm] + L-Malate [cytosplasm]

95. alpha-ketoglutarate transport via diffusion (extracellular to periplasm)
   2-Oxoglutarate [extracellular] <-> 2-Oxoglutarate [periplasm]

96. alpha-ketoglutarate transport via diffusion (periplasm to cytosol)
   H+ [periplasm] + 2-Oxoglutarate [periplasm] <-> H+ [cytosplasm] + 2-Oxoglutarate [cytosplasm]

97. succinate transport via diffusion (extracellular to periplasm)
   Succinate [extracellular] <-> Succinate [periplasm]

98. succinate transport via diffusion (periplasm to cytosol)
   H+ [periplasm] + Succinate [periplasm] <-> H+ [cytosplasm] + Succinate [cytosplasm]

99. pyruvate transport via diffusion (extracellular to periplasm)
   Pyruvate [extracellular] <-> Pyruvate [periplasm]

100. pyruvate transport via diffusion (periplasm to cytosol)
   H+ [periplasm] + Pyruvate [periplasm] <-> H+ [cytosplasm] + Pyruvate [cytosplasm]

101. fumarate transport via diffusion (extracellular to periplasm)
   Fumarate [extracellular] <-> Fumarate [periplasm]

102. fumarate transport via diffusion (periplasm to cytosol)
   H+ [periplasm] + Fumarate [periplasm] <-> H+ [cytosplasm] + Fumarate [cytosplasm]

103. proton transport via diffusion (extracellular to periplasm)
   H+ [extracellular] <-> H+ [periplasm]

104. co transport via diffusion (extracellular to periplasm)
   Carbon monoxide [extracellular] <-> Carbon monoxide [periplasm]

105. co transport via diffusion (periplasm to cytosol)
   Carbon monoxide [periplasm] <-> Carbon monoxide [cytosplasm]

106. Glucosylglycerol transport via diffusion (extracellular to periplasm)
   2-(beta-D-Glucosyl)-sn-glycerol [extracellular] <-> 2-(beta-D-Glucosyl)-sn-glycerol [periplasm]

107. Glucosylglycerol ABC transporter (periplasm)
   ATP [cytosplasm] + H2O [cytosplasm] + 2-(beta-D-Glucosyl)-sn-glycerol [periplasm] -> ADP [cytosplasm] + H+ [cytosplasm] + Phosphate [cytosplasm] + 2-(beta-D-Glucosyl)-sn-glycerol [cytosplasm]
   Genes: slr0747 and slr0529 and slr0530 and slr0531

108. sucrose transport transport via diffusion (extracellular to periplasm)
   Sucrose [extracellular] <-> Sucrose [periplasm]

109. sucrose ABC transporter (periplasm)
   ATP [cytosplasm] + H2O [cytosplasm] + Sucrose [periplasm] -> ADP [cytosplasm] + H+ [cytosplasm] + Phosphate [cytosplasm] + Sucrose [cytosplasm]
   Genes: slr0747 and slr0529 and slr0530 and slr0531

Subsystem: Transport